AGORA2 Enterococcus faecalis Fly1: Benzoate degradation
Organism: Enterococcus faecalis Fly1
3 reactions and 2 genes.

- 2-Hydroxymuconate <=> 4-Oxalocrotonate in the cytosol. 4-oxalocrotonate tautomerase (EC 5.3.2.6), encoded by EFKG_RS10115.
- H2O + H+ + 4-Oxalocrotonate <=> 4-Hydroxy-2-oxopentanoate + CO2 in the cytosol. 4-Oxalocrotonate decarboxylase, encoded by WP_002376230.1.
- 2-Polyprenylphenol + CO2 <=> 4-Hydroxy-3-polyprenylbenzoate + H+ in the cytosol. 4-hydroxy-3-polyprenylbenzoate carboxy-lyase, encoded by WP_002376230.1.